One subsystem of Path2Models BMID000000140611, a genome-scale metabolic model of Thiomicrospira crunogena (strain XCL-2): 24 reactions and 25 genes.
The model assigns no subsystems; reactions are grouped by the KEGG pathway of their KEGG reaction, so a group may be only a fragment of its pathway. Arrows are two-way because the pipeline did not curate directions.

- H2O + citraconate(2-) <-> D-erythro-3-methylmalate(2-) in the intracellular. R03898 (EC 4.2.1.35), encoded by Tcr_0795 or Tcr_0796. KEGG R03898.
- NADH(2-) + CO(2) + 2-oxobutanoate <-> D-erythro-3-methylmalate(2-) + NAD(+) in the intracellular. (2R,3S)-3-methylmalate:NAD+ oxidoreductase (EC 1.1.1.85, 1.1.1.n5), encoded by Tcr_0797. KEGG R00994.
- H(+) + NADH(2-) + (2S)-2-isopropyl-3-oxosuccinate(2-) <-> NAD(+) + (2R,3S)-3-isopropylmalate(2-) in the intracellular. 3-Isopropylmalate:NAD+ oxidoreductase (EC 1.1.1.85), encoded by Tcr_0797 or MetaCyc_GHE8_814_MONOMER. KEGG R04426.
- (2R,3S)-3-isopropylmalate(2-) <-> 2-isopropylmaleate(2-) + H2O in the intracellular. 3-Isopropylmalate hydro-lyase (EC 4.2.1.33), encoded by Tcr_0795 or Tcr_0796 or MetaCyc_GHE8_812_MONOMER or MetaCyc_GHE8_813_MONOMER. KEGG R04001.
- (2S)-2-isopropylmalate(2-) <-> 2-isopropylmaleate(2-) + H2O in the intracellular. 2-Isopropylmalate hydro-lyase (EC 4.2.1.33), encoded by Tcr_0795 or Tcr_0796 or MetaCyc_GHE8_812_MONOMER or MetaCyc_GHE8_813_MONOMER. KEGG R03968.
- H(+) + NADH(2-) + NH4(+) + 4-methyl-2-oxopentanoate <-> L-leucine zwitterion + H2O + NAD(+) in the intracellular. L-leucine:NAD+ oxidoreductase (deaminating) (EC 1.4.1.9), encoded by Tcr_0534. KEGG R01088.
- 4-methyl-2-oxopentanoate + L-glutamate <-> L-leucine zwitterion + 2-oxoglutarate in the intracellular. L-Leucine:2-oxoglutarate aminotransferase (EC 2.6.1.42, 2.6.1.6, 2.6.1.67), encoded by Tcr_0534 or MetaCyc_GHE8_542_MONOMER. KEGG R01090.
- 3-methyl-2-oxobutanoate + L-glutamate <-> L-valine zwitterion + 2-oxoglutarate in the intracellular. L-Valine:2-oxoglutarate aminotransferase (EC 2.6.1.42, 2.6.1.6), encoded by Tcr_0534 or MetaCyc_GHE8_542_MONOMER. KEGG R01214.
- 2-oxoglutarate + L-isoleucine zwitterion <-> (S)-3-methyl-2-oxovalerate + L-glutamate in the intracellular. L-Isoleucine:2-oxoglutarate aminotransferase (EC 2.6.1.42, 2.6.1.67), encoded by Tcr_0534 or MetaCyc_GHE8_542_MONOMER. KEGG R02199.
- H2O + (S)-3-methyl-2-oxovalerate <-> (2R,3R)-2,3-dihydroxy-3-methylpentanoate in the intracellular. (R)-2,3-Dihydroxy-3-methylpentanoate hydro-lyase (EC 4.2.1.9), encoded by Tcr_0599 or MetaCyc_GHE8_609_MONOMER. KEGG R05070.
- H(+) + (R)-3-hydroxy-3-methyl-2-oxopentanoate + NADPH <-> (2R,3R)-2,3-dihydroxy-3-methylpentanoate + NADP(+) in the intracellular. (R)-2,3-Dihydroxy-3-methylpentanoate:NADP+ oxidoreductase (isomerizing) (EC 1.1.1.86), encoded by Tcr_0636. KEGG R05068.
- H(+) + 3-hydroxy-3-methyl-2-oxobutanoate + NADPH <-> NADP(+) + 2,3-dihydroxy-3-methylbutanoate in the intracellular. (R)-2,3-Dihydroxy-3-methylbutanoate:NADP+ oxidoreductase (isomerizing) (EC 1.1.1.86), encoded by Tcr_0636. KEGG R04440.
- 2,3-dihydroxy-3-methylbutanoate <-> H2O + 3-methyl-2-oxobutanoate in the intracellular. 2,3-Dihydroxy-3-methylbutanoate hydro-lyase (EC 4.2.1.9), encoded by Tcr_0599 or MetaCyc_GHE8_609_MONOMER. KEGG R01209, R04441.
- H2O + acetyl-CoA(4-) + 3-methyl-2-oxobutanoate <-> H(+) + CoA + (2S)-2-isopropylmalate(2-) in the intracellular. acetyl-CoA:3-methyl-2-oxobutanoate C-acetyltransferase (thioester-hydrolysing, carboxymethyl-forming) (EC 2.3.3.13, 4.1.3.12), encoded by Tcr_0611 or Tcr_1878 or MetaCyc_GHE8_621_MONOMER or MetaCyc_GHE8_1928_MONOMER. KEGG R01213.
- 3-methyl-2-oxobutanoate + L-alanine zwitterion <-> L-valine zwitterion + pyruvate in the intracellular. L-Valine:pyruvate aminotransferase (EC 2.6.1.66), encoded by Tcr_0534. KEGG R01215.
- H(+) + 2-oxobutanoate + pyruvate <-> (S)-2-hydroxy-2-ethyl-3-oxobutanoate + CO(2) in the intracellular. pyruvate:2-oxobutanoate acetaldehydetransferase (decarboxylating) (EC 2.2.1.6, 4.1.3.18), encoded by Tcr_0051 or Tcr_0634 or Tcr_0635 or Tcr_2032 or MetaCyc_GHE8_51_MONOMER or MetaCyc_GHE8_644_MONOMER or MetaCyc_GHE8_645_MONOMER or MetaCyc_GHE8_2088_MONOMER. KEGG R08648.
- (S)-2-hydroxy-2-ethyl-3-oxobutanoate <-> (R)-3-hydroxy-3-methyl-2-oxopentanoate in the intracellular. (S)-2-Aceto-2-hydroxybutanoate:NADP+ oxidoreductase (isomerizing) (EC 1.1.1.86, 5.4.99.3), encoded by Tcr_0636. KEGG R05069.
- H(+) + 2 pyruvate <-> CO(2) + 2-acetyllactate in the intracellular. pyruvate:pyruvate acetaldehydetransferase (decarboxylating) (EC 2.2.1.6, 4.1.3.18), encoded by Tcr_0051 or Tcr_0634 or Tcr_0635 or Tcr_2032 or MetaCyc_GHE8_51_MONOMER or MetaCyc_GHE8_644_MONOMER or MetaCyc_GHE8_645_MONOMER or MetaCyc_GHE8_2088_MONOMER. KEGG R00006, R00226.
- 3-hydroxy-3-methyl-2-oxobutanoate <-> 2-acetyllactate in the intracellular. 2-Acetolactate methylmutase (EC 1.1.1.86, 5.4.99.3), encoded by Tcr_0636. KEGG R03052, R05071.
- H(+) + (2S)-2-isopropyl-3-oxosuccinate(2-) <-> CO(2) + 4-methyl-2-oxopentanoate in the intracellular. R01652 (EC 1.1.1.85), encoded by Tcr_0797. KEGG R01652.
- H(+) + NADH(2-) + NH4(+) + 3-methyl-2-oxobutanoate <-> L-valine zwitterion + H2O + NAD(+) in the intracellular. L-Valine:NAD+ oxidoreductase(deaminating) (EC 1.4.1.23, 1.4.1.9), encoded by Tcr_0534. KEGG R01434.
- H2O + L-isoleucine zwitterion + NAD(+) <-> H(+) + NADH(2-) + NH4(+) + (S)-3-methyl-2-oxovalerate in the intracellular. L-Isoleucine:NAD+ oxidoreductase(deaminating) (EC 1.4.1.9), encoded by Tcr_0534. KEGG R02196.
- NH4(+) + 2-oxobutanoate <-> L-threonine zwitterion in the intracellular. L-threonine ammonia-lyase (2-oxobutanoate-forming) (EC 4.3.1.19), encoded by Tcr_1563 or MetaCyc_GHE8_1605_MONOMER. KEGG R00996.
- H2O + citraconate(2-) <-> D-citramalate(2-) in the intracellular. (R)-2-Methylmalate hydro-lyase (EC 4.2.1.35), encoded by Tcr_0795 or Tcr_0796. KEGG R03896.

Subsystem: Valine, leucine and isoleucine biosynthesis